F3M07_ (sirno/niche_expansion_data): Glycolysis / Gluconeogenesis
Organism: an organism or community that the file does not name
23 reactions and 28 genes.
The model file names no subsystems; reactions are grouped by the subsystem or pathway that their identifiers have in BiGG, VMH, KEGG or MetaCyc, so a group may be only a fragment of its pathway.

1. Enolase (ENO), EC 4.2.1.11
   D-Glycerate 2-phosphate ⇌ H2O + Phosphoenolpyruvate  (cytosol)
   Genes: SEED_fig_6666666_304735_peg_590

2. Pyruvate kinase (PYK), EC 2.7.1.40
   ADP + H+ + Phosphoenolpyruvate → ATP + Pyruvate  (cytosol)
   Genes: SEED_fig_6666666_304735_peg_2834 or SEED_fig_6666666_304735_peg_3231

3. Pyruvate dehydrogenase (PDH), EC 2.3.1.12
   CoA + NAD+ + Pyruvate → Acetyl-CoA + CO2 + NADH  (cytosol)
   Genes: SEED_fig_6666666_304735_peg_3386 or SEED_fig_6666666_304735_peg_529 or SEED_fig_6666666_304735_peg_600 or (SEED_fig_6666666_304735_peg_3132 and SEED_fig_6666666_304735_peg_3386) or (SEED_fig_6666666_304735_peg_598 and SEED_fig_6666666_304735_peg_599 and SEED_fig_6666666_304735_peg_600)

4. Pyruvate-ferredoxin oxidoreductase (POR_syn), EC 1.2.7.1, 1.2.7.11
   CoA + Pyruvate + 2 Oxidized ferredoxin → Acetyl-CoA + CO2 + H+ + 2 Reduced ferredoxin  (cytosol)

5. Phosphoenolpyruvate synthase (PPS), EC 2.7.9.2
   ATP + H2O + Pyruvate → AMP + 2 H+ + Phosphoenolpyruvate + Phosphate  (cytosol)
   Genes: SEED_fig_6666666_304735_peg_3332

6. Glycine-cleavage complex (GCCc), EC 1.8.1.4
   NAD+ + Dihydrolipolprotein → H+ + NADH + Lipoylprotein  (cytosol)
   Genes: SEED_fig_6666666_304735_peg_3132

7. Phosphoglycerate mutase (PGM), EC 5.4.2.12
   D-Glycerate 2-phosphate ⇌ 3-Phospho-D-glycerate  (cytosol)
   Genes: SEED_fig_6666666_304735_peg_1151 or SEED_fig_6666666_304735_peg_1264

8. Phosphoglycerate kinase (PGK), EC 2.7.2.3
   3-Phospho-D-glycerate + ATP ⇌ 3-Phospho-D-glyceroyl phosphate + ADP  (cytosol)
   Genes: SEED_fig_6666666_304735_peg_259 or SEED_fig_6666666_304735_peg_2674

9. Glyceraldehyde-3-phosphate dehydrogenase (GAPD), EC 1.2.1.59
   Glyceraldehyde 3-phosphate + NAD+ + Phosphate ⇌ 3-Phospho-D-glyceroyl phosphate + H+ + NADH  (cytosol)
   Genes: SEED_fig_6666666_304735_peg_1016 or SEED_fig_6666666_304735_peg_3241 or SEED_fig_6666666_304735_peg_3247

10. Glyceraldehyde-3-phosphate dehydrogenase (NAD(P)+) (phosphorylating) (GAPDi_nadp), EC 1.2.1.59
   3-Phospho-D-glyceroyl phosphate + H+ + NADPH → Glyceraldehyde 3-phosphate + NADP+ + Phosphate  (cytosol)
   Genes: SEED_fig_6666666_304735_peg_1016

11. Fructose-bisphosphate aldolase (FBA), EC 4.1.2.13
   D-Fructose 1,6-bisphosphate ⇌ Dihydroxyacetone phosphate + Glyceraldehyde 3-phosphate  (cytosol)
   Genes: SEED_fig_6666666_304735_peg_208

12. Triose-phosphate isomerase (TPI), EC 5.3.1.1
   Dihydroxyacetone phosphate ⇌ Glyceraldehyde 3-phosphate  (cytosol)
   Genes: SEED_fig_6666666_304735_peg_259

13. Fructose-bisphosphatase (FBP), EC 3.1.3.11
   D-Fructose 1,6-bisphosphate + H2O → D-Fructose 6-phosphate + Phosphate  (cytosol)
   Genes: SEED_fig_6666666_304735_peg_1170

14. Phosphofructokinase (PFK), EC 2.7.1.11
   ATP + D-Fructose 6-phosphate → ADP + D-Fructose 1,6-bisphosphate + H+  (cytosol)
   Genes: SEED_fig_6666666_304735_peg_2211

15. Glucose-6-phosphate isomerase (PGI), EC 5.3.1.9
   D-Glucose 6-phosphate ⇌ D-Fructose 6-phosphate  (cytosol)
   Genes: SEED_fig_6666666_304735_peg_284

16. Glucose-6-phosphate phosphatase (G6PP), EC 3.1.3.9
   D-Glucose 6-phosphate + H2O → D-Glucose + Phosphate  (cytosol)
   Genes: SEED_fig_6666666_304735_peg_1743

17. Hexokinase (D-glucose:ATP) (HEX1), EC 2.7.1.2
   ATP + D-Glucose → ADP + D-Glucose 6-phosphate + H+  (cytosol)
   Genes: SEED_fig_6666666_304735_peg_3236

18. 1,4-alpha-glucan branching enzyme (glycogen -> bglycogen) (GLBRAN2), EC 2.4.1.18
   Glycogen → Branching glycogen  (cytosol)
   Genes: SEED_fig_6666666_304735_peg_3243

19. Glycogen phosphorylase (GLCP2), EC 2.4.1.1
   Branching glycogen + Phosphate → D-Glucose 1-phosphate  (cytosol)
   Genes: SEED_fig_6666666_304735_peg_3381

20. Glucose-1-phosphate adenylyltransferase (GLGC), EC 2.7.7.27
   ATP + D-Glucose 1-phosphate + H+ → ADPglucose + Diphosphate  (cytosol)
   Genes: SEED_fig_6666666_304735_peg_565

21. Glycogen synthase (ADPGlc) (GLCS1), EC 2.4.1.21
   ADPglucose → ADP + Glycogen + H+  (cytosol)
   Genes: SEED_fig_6666666_304735_peg_566

22. Glycogen phosphorylase (GLCP)
   Glycogen + Phosphate → D-Glucose 1-phosphate  (cytosol)
   Genes: SEED_fig_6666666_304735_peg_3243 or SEED_fig_6666666_304735_peg_3381

23. Glycogen debranching enzyme (bglycogen -> glycogen) (GLDBRAN2), EC 2.4.1.18
   Branching glycogen → Glycogen  (cytosol)
   Genes: SEED_fig_6666666_304735_peg_3244

Genes: SEED_fig_6666666_304735_peg_590, SEED_fig_6666666_304735_peg_208, SEED_fig_6666666_304735_peg_1170, SEED_fig_6666666_304735_peg_1743, SEED_fig_6666666_304735_peg_1016, SEED_fig_6666666_304735_peg_3241, SEED_fig_6666666_304735_peg_3247, SEED_fig_6666666_304735_peg_3132, SEED_fig_6666666_304735_peg_3243, SEED_fig_6666666_304735_peg_3381, SEED_fig_6666666_304735_peg_566, SEED_fig_6666666_304735_peg_3244, SEED_fig_6666666_304735_peg_565, SEED_fig_6666666_304735_peg_3236, SEED_fig_6666666_304735_peg_3386, SEED_fig_6666666_304735_peg_529, SEED_fig_6666666_304735_peg_600, SEED_fig_6666666_304735_peg_598, SEED_fig_6666666_304735_peg_599, SEED_fig_6666666_304735_peg_2211, SEED_fig_6666666_304735_peg_284, SEED_fig_6666666_304735_peg_259, SEED_fig_6666666_304735_peg_2674, SEED_fig_6666666_304735_peg_1151, SEED_fig_6666666_304735_peg_1264, SEED_fig_6666666_304735_peg_3332, SEED_fig_6666666_304735_peg_2834, SEED_fig_6666666_304735_peg_3231